A KEGG organism pathway
Organism: Escherichia coli O18:K1:H7 IHE3034 (ExPEC) (Prokaryotes > Bacteria > Enterobacteria > Escherichia)
Derived from the reference map by orthology, which does not show that the pathway is active here.

## Reactions
L-Aspartate => L-Asparagine. ATP + L-Aspartate + Ammonia <=> AMP + Diphosphate + L-Asparagine (R00483, EC 6.3.1.1). Catalysed by aspartate--ammonia ligase: asnA (ECOK1_4193).
L-Asparagine => L-Aspartate. L-Asparagine + H2O <=> L-Aspartate + Ammonia (R00485, EC 3.5.1.1). Catalysed by L-asparaginase: ansB (ECOK1_3345), ansA (ECOK1_1886); L-asparaginase / beta-aspartyl-peptidase: ECOK1_0830.
3-Cyano-L-alanine => gamma-Glutamyl-beta-cyanoalanine. 3-Cyano-L-alanine + L-Glutamate <=> gamma-Glutamyl-beta-cyanoalanine + H2O (R03970, EC 2.3.2.2). Catalysed by gamma-glutamyltranspeptidase / glutathione hydrolase: ggt (ECOK1_3869).
3-Aminopropiononitrile => gamma-Glutamyl-beta-aminopropiononitrile. 3-Aminopropiononitrile + L-Glutamate <=> gamma-Glutamyl-beta-aminopropiononitrile + H2O (R03971, EC 2.3.2.2). Catalysed by gamma-glutamyltranspeptidase / glutathione hydrolase: ggt.
Dhurrin => (S)-4-Hydroxymandelonitrile. Dhurrin + H2O <=> (S)-4-Hydroxymandelonitrile + beta-D-Glucose (R10035, EC 3.2.1.21). Catalysed by beta-glucosidase: bglX (ECOK1_2363).
Glycine <=> L-Serine. 5,10-Methylenetetrahydrofolate + Glycine + H2O <=> Tetrahydrofolate + L-Serine (R00945, EC 2.1.2.1). Catalysed by glycine hydroxymethyltransferase: glyA (ECOK1_2895).
Prunasin => Mandelonitrile. Prunasin + H2O <=> Mandelonitrile + D-Glucose (R02558, EC 3.2.1.21). Catalysed by beta-glucosidase: bglX.
Amygdalin => Prunasin. Prunasin + D-Glucose <=> Amygdalin + H2O (R02985, EC 3.2.1.21). Catalysed by beta-glucosidase: bglX.
Lotaustralin => (2R)-2-Hydroxy-2-methylbutanenitrile. Lotaustralin + H2O <=> (2R)-2-Hydroxy-2-methylbutanenitrile + beta-D-Glucose (R10039, EC 3.2.1.21). Catalysed by beta-glucosidase: bglX.
Linamarin => Acetone cyanohydrin. Linamarin + H2O <=> Acetone cyanohydrin + beta-D-Glucose (R10040, EC 3.2.1.21). Catalysed by beta-glucosidase: bglX.

The pathway described above: Cyanoamino acid metabolism - Escherichia coli O18:K1:H7 IHE3034 (ExPEC)
KEGG pathway eih00460
Class: Metabolism > Metabolism of other amino acids
